Lysine metabolism in an organism or community that the file does not name
Subsystem of SRR9220520.asm1 (Gibbons-Lab/2021_microbiome_course_data), a genome-scale metabolic model of an organism or community that the file does not name. It holds 4 reactions and 3 genes.
The model file names no subsystems; reactions are grouped by the subsystem or pathway that their identifiers have in BiGG, VMH, KEGG or MetaCyc, so a group may be only a fragment of its pathway.

1. L-aminoadipate-semialdehyde dehydrogenase (NADH), EC 1.2.1.31
   L 2 Aminoadipate 6 semialdehyde + H2O + NAD+ => L 2 Aminoadipate + 2 H+ + NADH  (cytosol)

2. 2 aminoadipate transaminase, EC 2.6.1.39
   2 Oxoadipate + L-Glutamate <=> L 2 Aminoadipate + 2-Oxoglutarate  (cytosol)
   Genes: k141_14_411 or k141_15_8

3. Glutaryl-CoA synthetase, EC 6.2.1.6
   ATP + CoA + Glutarate => ADP + Glutaryl-CoA mitochondria + Phosphate  (cytosol)
   Genes: k141_14_442

4. Glutaryl CoAdihydrolipoamide S succinyltransferase, EC 2.3.1.61
   S-Glutaryldihydrolipoamide + CoA <=> Dihydrolipoamide + Glutaryl-CoA mitochondria  (cytosol)

Genes: k141_14_411, k141_15_8, k141_14_442